One subsystem of AGORA2 Escherichia coli p0305293 10, a genome-scale metabolic model of Escherichia coli p0305293 10, version 2.01: 4 reactions and 3 genes.

reaction | equation | compartment | EC | gene rule | PMID
Dimethylallyltranstransferase | Dimethylallyl diphosphate + Isopentenyl diphosphate -> Geranyl diphosphate + Diphosphate | cytosol | 2.5.1.1 | ECP030529310_RS06130 and unknown gene and ECP030529310_RS20100 and unknown gene | -
Geranyltranstransferase | Geranyl diphosphate + Isopentenyl diphosphate -> Farnesyl diphosphate + Diphosphate | cytosol | 2.5.1.10 | ECP030529310_RS20100 and unknown gene and ECP030529310_RS06130 and unknown gene | -
Farnesyltranstransferase | Farnesyl diphosphate + Isopentenyl diphosphate -> 2-trans,6-trans,10-trans-geranylgeranyl diphosphate(3-) + Diphosphate | cytosol | 2.5.1.29 | ECP030529310_RS06130 | -
Farnesyltranstransferase (Trans, Trans, Cis-Geranylgeranyl Diphosphate-Generating) | Farnesyl diphosphate + Isopentenyl diphosphate -> Diphosphate + trans,trans,cis-Geranylgeranyl diphosphate | cytosol | 2.5.1.- | ECP030529310_RS21285 | -

Genes: ECP030529310_RS06130, ECP030529310_RS20100, ECP030529310_RS21285

Subsystem: Cholesterol metabolism